AGORA2 Pseudomonas aeruginosa AH16: Peptide metabolism
Organism: Pseudomonas aeruginosa AH16
20 reactions and 9 genes.
Reactions are grouped by the subsystem they have in other AGORA2 strains.

reaction | equation | compartment | EC | gene rule | PMID
alpha-Amino acid hydrolase | alpha-Amino acid + H2O + H+ + O2 → 2-Oxocarboxylate + Hydrogen peroxide + Ammonium | cytoplasm | - | WP_003160368.1 | -
alpha-amino acid:NAD+ oxidoreductase (deaminating) | alpha-Amino acid + H2O + NAD+ ⇌ 2-Oxocarboxylate + NADH + Ammonium | cytoplasm | - | WP_003091859.1 or B223_RS0111040 | -
Hydrolysis of L-alanyl-L-aspartate | L-alanyl-L-aspartate + H2O ⇌ L-alanine + L-aspartate | cytoplasm | 3.4.11.23 | WP_003090688.1 or B223_RS0113550 or B223_RS0119600 or B223_RS0114990 or B223_RS0107125 or B223_RS0112905 | -
Hydrolysis of L-alanyl-L-glutamine | L-alanyl-L-glutamine + H2O ⇌ L-alanine + L-glutamine | cytoplasm | 3.4.11.23 | B223_RS0114990 or WP_003090688.1 or B223_RS0113550 or B223_RS0119600 or B223_RS0107125 or B223_RS0112905 | -
Hydrolysis of L-alanyl-L-glutamate | L-alanyl-L-glutamate + H2O ⇌ L-alanine + L-glutamate | cytoplasm | 3.4.11.23 | B223_RS0114990 or WP_003090688.1 or B223_RS0113550 or B223_RS0119600 or B223_RS0107125 or B223_RS0112905 | -
Hydrolysis of L-alanylglycine | L-alanylglycine + H2O ⇌ L-alanine + Glycine | cytoplasm | 3.4.11.23 | B223_RS0114990 or B223_RS0119600 or B223_RS0113550 or WP_003090688.1 or B223_RS0107125 or B223_RS0112905 | -
Hydrolysis of L-alanyl-L-histidine | L-alanyl-L-histidine + H2O ⇌ L-alanine + L-histidine | cytoplasm | 3.4.11.23 | B223_RS0114990 or B223_RS0119600 or WP_003090688.1 or B223_RS0113550 or B223_RS0107125 or B223_RS0112905 | -
Hydrolysis of L-alanyl-L-leucine | L-alanyl-L-leucine + H2O ⇌ L-alanine + L-leucine | cytoplasm | 3.4.11.23 | WP_003090688.1 or B223_RS0113550 or B223_RS0119600 or B223_RS0114990 or B223_RS0107125 or B223_RS0112905 | -
Hydrolysis of L-alanyl-L-threonine | L-alanyl-L-threonine + H2O ⇌ L-alanine + L-threonine | cytoplasm | 3.4.11.23 | B223_RS0113550 or WP_003090688.1 or B223_RS0119600 or B223_RS0114990 or B223_RS0107125 or B223_RS0112905 | -
Hydrolysis of L-methionyl-L-alanine | H2O + L-methionyl-L-alanine ⇌ L-alanine + L-methionine | cytoplasm | 3.4.11.23 | B223_RS0119600 or B223_RS0113550 or WP_003090688.1 or B223_RS0114990 or B223_RS0107125 or B223_RS0112905 | -
Hydrolysis of Glycyl-L-methionine | Glycyl-L-methionine + H2O ⇌ Glycine + L-methionine | cytoplasm | 3.4.11.23 | B223_RS0119600 or B223_RS0113550 or WP_003090688.1 or B223_RS0114990 or B223_RS0107125 or B223_RS0112905 | -
Hydrolysis of Glycyl-L-asparagine | Glycyl-L-asparagine + H2O ⇌ L-asparagine + Glycine | cytoplasm | 3.4.11.23 | B223_RS0119600 or WP_003090688.1 or B223_RS0113550 or B223_RS0114990 or B223_RS0107125 or B223_RS0112905 | -
Hydrolysis of Glycyl-L-aspartate | Glycyl-L-aspartate + H2O ⇌ L-aspartate + Glycine | cytoplasm | 3.4.11.23 | B223_RS0114990 or B223_RS0119600 or B223_RS0113550 or WP_003090688.1 or B223_RS0107125 or B223_RS0112905 | -
Hydrolysis of Glycyl-L-glutamine | Glycyl-L-glutamine + H2O ⇌ L-glutamine + Glycine | cytoplasm | 3.4.11.23 | B223_RS0114990 or B223_RS0119600 or B223_RS0113550 or WP_003090688.1 or B223_RS0107125 or B223_RS0112905 | -
Hydrolysis of Glycyl-L-glutamate | Glycyl-L-glutamate + H2O ⇌ L-glutamate + Glycine | cytoplasm | 3.4.11.23 | B223_RS0113550 or WP_003090688.1 or B223_RS0119600 or B223_RS0114990 or B223_RS0107125 or B223_RS0112905 | -
Hydrolysis of Glycylleucine | Glycylleucine + H2O ⇌ Glycine + L-leucine | cytoplasm | 3.4.11.2 | B223_RS0114990 or B223_RS0119600 or B223_RS0113550 or WP_003090688.1 or B223_RS0107125 or B223_RS0112905 | -
Hydrolysis of Glycylphenylalanine | Glycylphenylalanine + H2O ⇌ Glycine + L-phenylalanine | cytoplasm | 3.4.11.2 | B223_RS0113550 or WP_003090688.1 or B223_RS0119600 or B223_RS0114990 or B223_RS0107125 or B223_RS0112905 | -
Hydrolysis of Prolylglycine | Glycylproline + H2O ⇌ Glycine + L-proline | cytoplasm | 3.4.13.18 | B223_RS0114990 or WP_003090688.1 or B223_RS0113550 or B223_RS0119600 or B223_RS0107125 or B223_RS0112905 | -
Hydrolysis of Glycyl-L-tyrosine | Glycyl-L-tyrosine + H2O ⇌ Glycine + L-tyrosine | cytoplasm | 3.4.11.23 | B223_RS0119600 or WP_003090688.1 or B223_RS0113550 or B223_RS0114990 or B223_RS0107125 or B223_RS0112905 | -
Gly-Cys aminopeptidase | Gly-Cys + H2O → L-cysteine + Glycine | cytoplasm | - | B223_RS0114990 or B223_RS0119600 or B223_RS0113550 or WP_003090688.1 or B223_RS0107125 or B223_RS0112905 | -